One subsystem of KBase model GCF_000183405.1, a genome-scale metabolic model of Calditerrivibrio nitroreducens DSM 19672: 13 reactions and 7 genes.
The model file names no subsystems; reactions are grouped by the subsystem or pathway that their identifiers have in BiGG, VMH, KEGG or MetaCyc, so a group may be only a fragment of its pathway.

reaction | equation | compartment | EC | gene rule | PMID
chorismate:L-glutamine aminotransferase | L-Glutamine + Chorismate <-> L-Glutamate + ADC | cytosol | 2.6.1.85 | CALNI_RS09730 | -
7,8-dihydropteroate:L-glutamate ligase (ADP-forming) | ATP + L-Glutamate + Dihydropteroate -> ADP + Phosphate + H+ + Dihydrofolate | cytosol | 6.3.2.12, 6.3.2.17 | CALNI_RS00250 | -
Tetrahydrofolate:L-glutamate gamma-ligase (ADP-forming) | ATP + L-Glutamate + Tetrahydrofolate -> ADP + Phosphate + H+ + THF-L-glutamate | cytosol | 6.3.2.17 | CALNI_RS00250 | -
4-amino-4-deoxychorismate pyruvate-lyase | ADC -> Pyruvate + H+ + ABEE | cytosol | 4.1.3.38 | CALNI_RS09725 | -
2-amino-4-hydroxy-6-hydroxymethyl-7,8-dihydropteridine-diphosphate:4-aminobenzoate 2-amino-4-hydroxydihydropteridine-6-methenyltransferase | ABEE + 2-Amino-4-hydroxy-6-hydroxymethyl-7-8-dihydropteridinediphosphate -> PPi + H+ + Dihydropteroate | cytosol | 2.5.1.15 | CALNI_RS07280 | -
2-amino-4-hydroxy-6-hydroxymethyl-7,8-dihydropteridine:4-aminobenzoate 2-amino-4-hydroxydihydropteridine-6-methenyltransferase | ABEE + 6-hydroxymethyl dihydropterin <-> H2O + Dihydropteroate | cytosol | 2.5.1.15 | CALNI_RS07280 | -
GTP 8,9-hydrolase | H2O + GTP -> Formamidopyrimidine nucleoside triphosphate | cytosol | 3.5.4.16 | CALNI_RS02025 | -
formamidopyrimidine nucleoside triphosphate amidohydrolase | H2O + Formamidopyrimidine nucleoside triphosphate <-> Formate + H+ + 2,5-Diaminopyrimidine nucleoside triphosphate | cytosol | 3.5.4.16 | CALNI_RS02025 | -
2,5-Diaminopyrimidine nucleoside triphosphate mutase | 2,5-Diaminopyrimidine nucleoside triphosphate <-> 2,5-Diamino-6-(5'-triphosphoryl-3',4'-trihydroxy-2'-oxopentyl)- amino-4-oxopyrimidine | cytosol | 3.5.4.16 | CALNI_RS02025 | -
2-Amino-4-hydroxy-6-(erythro-1,2,3-trihydroxypropyl) dihydropteridine triphosphate hydrolase | 2,5-Diamino-6-(5'-triphosphoryl-3',4'-trihydroxy-2'-oxopentyl)- amino-4-oxopyrimidine -> H2O + 7,8-Dihydroneopterin 3'-triphosphate | cytosol | 3.5.4.16 | CALNI_RS02025 | -
2-Amino-4-hydroxy-6-(erythro-1,2,3-trihydroxypropyl) dihydropteridine triphosphate phosphohydrolase (alkaline optimum) | 3 H2O + 7,8-Dihydroneopterin 3'-triphosphate -> 3 Phosphate + 3 H+ + Dihydroneopterin | cytosol | 3.1.3.1 | CALNI_RS08170 | -
2-amino-4-hydroxy-6-(D-erythro-1,2,3-trihydroxypropyl)-7,8-dihydropteridine glycolaldehyde-lyase | Dihydroneopterin -> Glycolaldehyde + 6-hydroxymethyl dihydropterin | cytosol | 4.1.2.25 | - | -
ATP:2-amino-4-hydroxy-6-hydroxymethyl-7,8-dihydropteridine 6'-pyrophosphotransferase | ATP + 6-hydroxymethyl dihydropterin <-> AMP + H+ + 2-Amino-4-hydroxy-6-hydroxymethyl-7-8-dihydropteridinediphosphate | cytosol | 2.7.6.3 | CALNI_RS04370 | -

Subsystem: Folate biosynthesis